# Lysine biosynthesis - Mycobacterium tuberculosis variant africanum
KEGG pathway maf00300
Organism: Mycobacterium tuberculosis variant africanum (Prokaryotes > Bacteria > Actinomycetota > Mycobacterium)
The steps and any description are KEGG's general ones. This genome's genes are matched to them by orthology.
Class: Metabolism > Amino acid metabolism

Lysine biosynthesis, succinyl-DAP pathway, aspartate => lysine (module M00016, complete in this genome)
1. L-Aspartate => 4-Phospho-L-aspartate. ATP + L-Aspartate <=> ADP + 4-Phospho-L-aspartate (R00480, EC 2.7.2.4). Catalysed by aspartate kinase: ask (MAF_37180).
2. 4-Phospho-L-aspartate => L-Aspartate 4-semialdehyde. L-Aspartate 4-semialdehyde + Orthophosphate + NADP+ <=> 4-Phospho-L-aspartate + NADPH + H+ (R02291, EC 1.2.1.11). Catalysed by aspartate-semialdehyde dehydrogenase: asd (MAF_37170).
3. L-Aspartate 4-semialdehyde => (2S,4S)-4-Hydroxy-2,3,4,5-tetrahydrodipicolinate. L-Aspartate 4-semialdehyde + Pyruvate <=> (2S,4S)-4-Hydroxy-2,3,4,5-tetrahydrodipicolinate + H2O (R10147, EC 4.3.3.7). Catalysed by 4-hydroxy-tetrahydrodipicolinate synthase: dapA (MAF_27580).
4. (2S,4S)-4-Hydroxy-2,3,4,5-tetrahydrodipicolinate => 2,3,4,5-Tetrahydrodipicolinate. 2,3,4,5-Tetrahydrodipicolinate + NAD+ + H2O <=> (2S,4S)-4-Hydroxy-2,3,4,5-tetrahydrodipicolinate + NADH + H+ (R04198, EC 1.17.1.8). Catalysed by 4-hydroxy-tetrahydrodipicolinate reductase: dapB (MAF_27780). Alternatively: 2,3,4,5-Tetrahydrodipicolinate + NADP+ + H2O <=> (2S,4S)-4-Hydroxy-2,3,4,5-tetrahydrodipicolinate + NADPH + H+ (R04199, EC 1.17.1.8). Catalysed by 4-hydroxy-tetrahydrodipicolinate reductase: dapB.
5. 2,3,4,5-Tetrahydrodipicolinate => N-Succinyl-2-L-amino-6-oxoheptanedioate. Succinyl-CoA + 2,3,4,5-Tetrahydrodipicolinate + H2O <=> CoA + N-Succinyl-2-L-amino-6-oxoheptanedioate (R04365, EC 2.3.1.117). Catalysed by 2,3,4,5-tetrahydropyridine-2,6-dicarboxylate N-succinyltransferase: MAF_12200.
6. N-Succinyl-2-L-amino-6-oxoheptanedioate <=> N-Succinyl-LL-2,6-diaminoheptanedioate. N-Succinyl-LL-2,6-diaminoheptanedioate + 2-Oxoglutarate <=> N-Succinyl-2-L-amino-6-oxoheptanedioate + L-Glutamate (R04475, EC 2.6.1.17). Catalysed by acetylornithine/N-succinyldiaminopimelate aminotransferase: argD (MAF_16680); N-succinyldiaminopimelate aminotransferase: MAF_08670.
7. N-Succinyl-LL-2,6-diaminoheptanedioate => LL-2,6-Diaminoheptanedioate. N-Succinyl-LL-2,6-diaminoheptanedioate + H2O <=> Succinate + LL-2,6-Diaminoheptanedioate (R02734, EC 3.5.1.18). Catalysed by succinyl-diaminopimelate desuccinylase: dapE (MAF_12210).
8. LL-2,6-Diaminoheptanedioate <=> meso-2,6-Diaminoheptanedioate (R02735, EC 5.1.1.7). Catalysed by diaminopimelate epimerase: dapF (MAF_27300).
9. meso-2,6-Diaminoheptanedioate => L-Lysine. meso-2,6-Diaminoheptanedioate <=> L-Lysine + CO2 (R00451, EC 4.1.1.20). Catalysed by diaminopimelate decarboxylase: lysA (MAF_13150).

Further reactions
* meso-2,6-Diaminoheptanedioate => UDP-N-acetylmuramoyl-L-alanyl-gamma-D-glutamyl-meso-2,6-diaminopimelate. ATP + UDP-N-acetylmuramoyl-L-alanyl-D-glutamate + meso-2,6-Diaminoheptanedioate <=> ADP + Orthophosphate + UDP-N-acetylmuramoyl-L-alanyl-gamma-D-glutamyl-meso-2,6-diaminopimelate (R02788, EC 6.3.2.13). Catalysed by UDP-N-acetylmuramoyl-L-alanyl-D-glutamate--2,6-diaminopimelate ligase: murE (MAF_21700).
* UDP-N-acetylmuramoyl-L-alanyl-gamma-D-glutamyl-meso-2,6-diaminopimelate => UDP-N-acetylmuramoyl-L-alanyl-D-glutamyl-6-carboxy-L-lysyl-D-alanyl-D-alanine. ATP + UDP-N-acetylmuramoyl-L-alanyl-gamma-D-glutamyl-meso-2,6-diaminopimelate + D-Alanyl-D-alanine <=> ADP + Orthophosphate + UDP-N-acetylmuramoyl-L-alanyl-D-glutamyl-6-carboxy-L-lysyl-D-alanyl-D-alanine (R04617, EC 6.3.2.10). Catalysed by UDP-N-acetylmuramoyl-tripeptide--D-alanyl-D-alanine ligase: murF (MAF_21690).
* L-Homoserine <=> L-Aspartate 4-semialdehyde. L-Homoserine + NAD+ <=> L-Aspartate 4-semialdehyde + NADH + H+ (R01773, EC 1.1.1.3). Catalysed by homoserine dehydrogenase: thrA (MAF_13160).
* L-Homoserine <=> L-Aspartate 4-semialdehyde. L-Homoserine + NADP+ <=> L-Aspartate 4-semialdehyde + NADPH + H+ (R01775, EC 1.1.1.3). Catalysed by homoserine dehydrogenase: thrA.

Modules complete in this genome
* Lysine biosynthesis, succinyl-DAP pathway, aspartate => lysine (M00016)
